# Cardiolipin Biosynthesis CL(8:0/18:2(9Z,11Z)/22:0/a-25:0) (SMP0323696)

Organism: Mus musculus
Category: Metabolite Pathway / Metabolic

## Reactions among these elements
1. Dihydroxyacetone phosphate + NADH => Glycerol 3-phosphate + NAD; catalyst: Glycerol-3-phosphate dehydrogenase [NAD(+)], cytoplasmic (Gpd1)
2. Octanoyl-CoA + Glycerol 3-phosphate => Coenzyme A + LysoPA(8:0/0:0); catalyst: Glycerol-3-phosphate acyltransferase (Gpam)

## Proteins
Glycerol-3-phosphate dehydrogenase [NAD(+)], cytoplasmic (Gpd1, P13707); Glycerol-3-phosphate dehydrogenase [NAD(+)], cytoplasmic (Gpd1, Q5DTS5); 1-Acyl-sn-glycerol-3-phosphate acyltransferase epsilon (Agpat5, Q9D1E8); 1-acyl-sn-glycerol-3-phosphate acyltransferase epsilon (Agpat5, Q8CGN6); Phosphatidate cytidylyltransferase 2 (Cds2, Q99L43); Phosphatidate cytidylyltransferase 2 (Cds2, Q6NSU1); CDP-diacylglycerol--glycerol-3-phosphate 3-phosphatidyltransferase, mitochondrial (Pgs1, Q8BHF7); CDP-diacylglycerol--glycerol-3-phosphate 3-phosphatidyltransferase, mitochondrial (Pgs1, Q8R4R7); Phosphatidylglycerophosphatase and protein-tyrosine phosphatase 1 (Ptpmt1, Q66GT5); Phosphatidylglycerophosphatase and protein-tyrosine phosphatase 1 (Ptpmt1, Q9D622); Glycerol-3-phosphate acyltransferase; Cardiolipin synthase

## Genes in the diagram
Gpam, Crls1

## Metabolites
(9Z,11Z)-Octadecadienoyl-CoA; Coenzyme A; Cytidine monophosphate; Cytidine triphosphate; Dihydroxyacetone phosphate; Glycerol 3-phosphate; Hydrogen Ion; LysoPA(8:0/0:0); NAD; NADH; Octanoyl-CoA; PG(16:0/16:0); Phosphate; Pyrophosphate; Water

## Description
Cardiolipin (CL) is an important component of the inner mitochondrial membrane where it constitutes about 20% of the total lipid composition. It is essential for the optimal function of numerous enzymes that are involved in mitochondrial energy metabolism (Wikipedia). Cardiolipin biosynthesis occurs mainly in the mitochondria, but there also exists an alternative synthesis route for CDP-diacylglycerol that takes place in the endoplasmic reticulum. This second route may supplement this pathway. All membrane-localized enzymes are coloured dark green in the image. First, dihydroxyacetone phosphate (or glycerone phosphate) from glycolysis is used by the cytosolic enzyme glycerol-3-phosphate dehydrogenase [NAD(+)] to synthesize sn-glycerol 3-phosphate. Second, the mitochondrial outer membrane enzyme glycerol-3-phosphate acyltransferase esterifies an acyl-group to the sn-1 position of sn-glycerol 3-phosphate to form 1-acyl-sn-glycerol 3-phosphate (lysophosphatidic acid or LPA). Third, the enzyme 1-acyl-sn-glycerol-3-phosphate acyltransferase converts LPA into phosphatidic acid (PA or 1,2-diacyl-sn-glycerol 3-phosphate) by esterifying an acyl-group to the sn-2 position of the glycerol backbone. PA is then transferred to the inner mitochondrial membrane to continue cardiolipin synthesis. Fourth, magnesium-dependent phosphatidate cytidylyltransferase catalyzes the conversion of PA into CDP-diacylglycerol. Fifth, CDP-diacylglycerol--glycerol-3-phosphate 3-phosphatidyltransferase synthesizes phosphatidylglycerophosphate (PGP). Sixth, phosphatidylglycerophosphatase and protein-tyrosine phosphatase dephosphorylates PGP to form phosphatidylglycerol (PG). Last, cardiolipin synthase catalyzes the synthesis of cardiolipin by transferring a phosphatidyl group from a second CDP-diacylglycerol to PG. It requires a divalent metal cation cofactor.

## References
PMID 3027100, PMID 3755721, PMID 3015943, PMID 1721057, PMID 16682971, PMID 16141072